pyruvate fermentation to (R)-acetoin I in an organism or community that the file does not name
Subsystem of L_lactis_310 (DriesClose/Validation-PaRMMoSaHN), a genome-scale metabolic model of an organism or community that the file does not name. It holds 8 reactions and 6 genes.

- NAD + (-)-acetoin <-> H+ + NADH + DTYL in the cytosol. (R)-Acetoin:NAD+ oxidoreductase (EC 1.1.1.303), encoded by MAHDIM_00660.
- H+ + 2 Pyruvate -> CO2 + ALCTT in the cytosol. pyruvate:pyruvate acetaldehydetransferase (decarboxylating) (EC 2.2.1.6, 4.1.3.18), encoded by (MAHDIM_06735 or MAHDIM_06895 or MAHDIM_11745) and MAHDIM_06900.
- ALCTT + TPP <-> Pyruvate + 2-Hydroxyethyl-ThPP in the cytosol. 2-Acetolactate pyruvate-lyase (carboxylating) (EC 2.2.1.6, 4.1.3.18), encoded by (MAHDIM_06735 or MAHDIM_06895 or MAHDIM_11745) and MAHDIM_06900.
- H+ + Pyruvate + TPP -> CO2 + 2-Hydroxyethyl-ThPP in the cytosol. pyruvate:thiamin diphosphate acetaldehydetransferase (decarboxylating) (EC 2.2.1.6, 4.1.3.18), encoded by MAHDIM_00660 and (MAHDIM_00665 or MAHDIM_06900) and (MAHDIM_06735 or MAHDIM_06895 or MAHDIM_11745).
- 2-Hydroxyethyl-ThPP + 2-Oxobutyrate <-> TPP + 2-Aceto-2-hydroxybutanoate in the cytosol. (S)-2-Aceto-2-hydroxybutanoate pyruvate-lyase (carboxylating) (EC 2.2.1.6, 4.1.3.18), encoded by (MAHDIM_06735 or MAHDIM_06895 or MAHDIM_11745) and MAHDIM_06900.
- TPP + (2S)-2-hydroxy-2-methyl-3-oxobutanoate <-> Pyruvate + 2-Hydroxyethyl-ThPP in the cytosol. (S)-2-Acetolactate pyruvate-lyase (carboxylating) (EC 2.2.1.6, 4.1.3.18), encoded by (MAHDIM_06735 or MAHDIM_06895 or MAHDIM_11745) and MAHDIM_06900.
- H+ + Pyruvate + 2-Oxobutyrate -> CO2 + 2-Aceto-2-hydroxybutanoate in the cytosol. pyruvate:2-oxobutanoate acetaldehydetransferase (decarboxylating) (EC 2.2.1.6, 4.1.3.18), encoded by (MAHDIM_06735 or MAHDIM_06895 or MAHDIM_11745) and MAHDIM_06900.
- H+ + 2 Pyruvate -> CO2 + (2S)-2-hydroxy-2-methyl-3-oxobutanoate in the cytosol. pyruvate:pyruvate acetaldehydetransferase (decarboxylating) (EC 2.2.1.6, 4.1.3.18), encoded by (MAHDIM_06735 or MAHDIM_06895 or MAHDIM_11745) and MAHDIM_06900.